Pathway: Peroxisome - Mycobacterium tuberculosis CDC1551
KEGG pathway mtc04146
Organism: Mycobacterium tuberculosis CDC1551 (Prokaryotes > Bacteria > Actinomycetota > Mycobacterium)
Genes are placed on KEGG's reference pathway by orthology. The organism may not use every step.
Class: Cellular Processes > Transport and catabolism

Peroxisomes are essential organelles that play a key role in redox signalling and lipid homeostasis. They contribute to many crucial metabolic processes such as fatty acid oxidation, biosynthesis of ether lipids and free radical detoxification. The biogenesis of peroxisomes starts with the early peroxins PEX3, PEX16 and PEX19 and proceeds via several steps. The import of membrane proteins into peroxisomes needs PEX19 for recognition, targeting and insertion via docking at PEX3. Matrix proteins in the cytosol are recognized by peroxisomal targeting signals (PTS) and transported to the docking complex at the peroxisomal membrane. Peroxisomes' deficiencies lead to severe and often fatal inherited peroxisomal disorders (PD). PDs are usually classified in two groups. The first group is disorders of peroxisome biogenesis which include Zellweger syndrome, and the second group is single peroxisomal enzyme deficiencies.

## Genes
* MT0878: fatty acid-CoA racemase [K01796; EC 5.1.99.4]
* MT1176: fatty acid-CoA racemase [K01796; EC 5.1.99.4]
* MT2242: long-chain-fatty-acid--CoA ligase, putative [K01897; EC 6.2.1.3]
* MT3293: MutT/nudix family protein [K03426; EC 3.6.1.22]
* MT2311: alkyl-dihydroxyacetonephosphate synthase, putative [K00803; EC 2.5.1.26]
* MT3190: alkyl-dihydroxyacetonephosphate synthase, putative [K00803; EC 2.5.1.26]
* MT1956: D-amino acid oxidase [K00273; EC 1.4.3.3]
* icd-1 (MT0072): isocitrate dehydrogenase, NADP-dependent, monomeric type [K00031; EC 1.1.1.42]
* icd-2 (MT3442): isocitrate dehydrogenase, NADP-dependent [K00031; EC 1.1.1.42]
* sodC (MT0447): superoxide dismutase [K04565; EC 1.15.1.1]
* sodM (MT3960): superoxide dismutase [K04564; EC 1.15.1.1]
